One subsystem of AGORA2 Bacillus cereus VD133, a genome-scale metabolic model of Bacillus cereus VD133, version 2.01: 8 reactions and 19 genes.

- 4-hydroxybenzoate + proton <=> Carbon dioxide + Phenol in the cytosol. 4 hydroxybenzoate carboxy lyase phenol forming, encoded by IIU_RS30485 or WP_016111722.1.
- Aryl dialkyl phosphate + Water <=> Dialkyl phosphate + proton + Phenol in the cytosol. Aryl dialkyl phosphate hydrolase, encoded by WP_000687366.1 or IIU_RS03775.
- 4-nitrophenyl phosphate(2-) + Water => proton + hydrogenphosphate + 4-Hydroxynitrobenzene, p-Nitrophenol in the cytosol. 4-Nitrophenyl phosphate phosphohydrolase (EC 3.1.3.1, 3.1.3.2, 3.1.3.41), encoded by WP_000750566.1 or WP_000454754.1 or WP_016110208.1 or WP_000880691.1 or WP_000714912.1 or WP_000434873.1 or WP_000418920.1 or WP_000347517.1 or WP_042890752.1 or IIU_RS12310 or IIU_RS30525.
- 4-Aminobenzoate + 2 proton + Nicotinamide adenine dinucleotide phosphate - reduced + O2 => 4-Aminophenol + Carbon dioxide + Water + Nicotinamide adenine dinucleotide phosphate in the cytosol. 4-aminobenzoate,NADPH:oxygen oxidoreductase (1-hydroxylating, decarboxylating), encoded by IIU_RS10250.
- 4-Aminobenzoate + 2 proton + Nicotinamide adenine dinucleotide - reduced + O2 => 4-Aminophenol + Carbon dioxide + Water + Nicotinamide adenine dinucleotide in the cytosol. 4-aminobenzoate,NADH:oxygen oxidoreductase (1-hydroxylating, decarboxylating), encoded by IIU_RS10250.
- Benzamide + Water => benzoate + Ammonium in the cytosol. Acylamide aminohydrolase (EC 3.5.1.4), encoded by IIU_RS23815.
- Digallate + Water <=> 2 Gallate + proton in the cytosol. Digallate acylhydrolase, encoded by WP_000594878.1.
- Water + (R)-Mandelamide <=> Ammonium + (R)-Mandelate in the cytosol. mandelamide hydrolase, encoded by WP_000858061.1.

Genes: IIU_RS30485, WP_016111722.1, WP_000750566.1, WP_000454754.1, WP_016110208.1, WP_000880691.1, WP_000714912.1, WP_000434873.1, WP_000418920.1, WP_000347517.1, WP_042890752.1, IIU_RS12310, IIU_RS30525, IIU_RS10250, WP_000687366.1, IIU_RS03775, IIU_RS23815, WP_000594878.1, WP_000858061.1

Subsystem: Aminobenzoate degradation